One subsystem of 693988.0 (lanl/friendlyNets), a genome-scale metabolic model of Bilophila sp. 4_1_30: 6 reactions and 9 genes.
The model file names no subsystems; reactions are grouped by the subsystem or pathway that their identifiers have in BiGG, VMH, KEGG or MetaCyc, so a group may be only a fragment of its pathway.

1. rxn45425_c0, EC 4.1.99.22
   A(H2) + S-Adenosyl-L-methionine + GTP <-> 5'-Deoxyadenosine + an oxidized electron carrier + (8S)-3',8-cyclo-7,8-dihydroguanosine 5'-triphosphate + L-Methionine + H+  (cytosol)
   Genes: EGW45055.1 or EGW45459.1

2. rxn45996_c0, EC 4.6.1.17
   H2O + (8S)-3',8-cyclo-7,8-dihydroguanosine 5'-triphosphate <-> PPi + 8-amino-2,12,12-trihydroxy-4,4a,5a,6,9,10,11,11a,12,12a-decahydro-[1,3,2]dioxaphosphinino[4',5':5,6]pyrano[3,2-g]pteridine 2-oxide  (cytosol)
   Genes: EGW45403.1

3. rxn41896_c0, EC 2.8.1.12
   8-amino-2,12,12-trihydroxy-4,4a,5a,6,9,10,11,11a,12,12a-decahydro-[1,3,2]dioxaphosphinino[4',5':5,6]pyrano[3,2-g]pteridine 2-oxide + 2 Thiocarboxylated-MPT-synthases + H2O <-> Molybdopterin + 2 C-terminal Gly-Gly residue + 4 H+  (cytosol)
   Genes: EGW45368.1

4. thiocarboxylated molybdopterin synthase:cyclic pyranopterin monophosphate sulfurtransferase, EC 2.8.1.12
   2 MPT-Synthases + Molybdopterin -> H2O + 8-amino-2,12,12-trihydroxy-4,4a,5a,6,9,10,11,11a,12,12a-decahydro-[1,3,2]dioxaphosphinino[4',5':5,6]pyrano[3,2-g]pteridine 2-oxide + 2 Thiocarboxylated-MPT-synthases  (cytosol)
   Genes: EGW45368.1

5. ATP:molybdopterin adenylyltransferase, EC 2.7.7.75
   ATP + Molybdopterin <-> PPi + 5'-O-{[({[(5aR,8R,9aR)-2-amino-4-oxo-6-sulfanyl-7-sulfido-3,5,5a,8,9a,10-hexahydro-4H-pyrano[3,2-g]pteridin-8-yl]methoxy}phosphinato)oxy]phosphinato}adenosine  (cytosol)
   Genes: EGW44870.1

6. adenylyl-molybdopterin:molybdate molybdate transferase (AMP-forming), EC 2.10.1.1
   Molybdate + 5'-O-{[({[(5aR,8R,9aR)-2-amino-4-oxo-6-sulfanyl-7-sulfido-3,5,5a,8,9a,10-hexahydro-4H-pyrano[3,2-g]pteridin-8-yl]methoxy}phosphinato)oxy]phosphinato}adenosine + H+ -> Mo-molybdopterin + H2O + AMP  (cytosol)
   Genes: EGW44461.1 or EGW45484.1 or EGW42095.1 or EGW42791.1

Subsystem: molybdenum cofactor biosynthesis